# Cardiolipin Biosynthesis CL(18:1(9Z)/16:0/22:6(4Z,7Z,10Z,13Z,16Z,19Z)/18:1(11Z)) (SMP0070816, PW071832)

Organism: Mus musculus
Category: Metabolic

## Description
Cardiolipin (CL) is an important component of the inner mitochondrial membrane where it constitutes about 20% of the total lipid composition. It is essential for the optimal function of numerous enzymes that are involved in mitochondrial energy metabolism (Wikipedia). Cardiolipin biosynthesis occurs mainly in the mitochondria, but there also exists an alternative synthesis route for CDP-diacylglycerol that takes place in the endoplasmic reticulum. This second route may supplement this pathway. All membrane-localized enzymes are coloured dark green in the image. First, dihydroxyacetone phosphate (or glycerone phosphate) from glycolysis is used by the cytosolic enzyme glycerol-3-phosphate dehydrogenase [NAD(+)] to synthesize sn-glycerol 3-phosphate. Second, the mitochondrial outer membrane enzyme glycerol-3-phosphate acyltransferase esterifies an acyl-group to the sn-1 position of sn-glycerol 3-phosphate to form 1-acyl-sn-glycerol 3-phosphate (lysophosphatidic acid or LPA). Third, the enzyme 1-acyl-sn-glycerol-3-phosphate acyltransferase converts LPA into phosphatidic acid (PA or 1,2-diacyl-sn-glycerol 3-phosphate) by esterifying an acyl-group to the sn-2 position of the glycerol backbone. PA is then transferred to the inner mitochondrial membrane to continue cardiolipin synthesis. Fourth, magnesium-dependent phosphatidate cytidylyltransferase catalyzes the conversion of PA into CDP-diacylglycerol. Fifth, CDP-diacylglycerol--glycerol-3-phosphate 3-phosphatidyltransferase synthesizes phosphatidylglycerophosphate (PGP). Sixth, phosphatidylglycerophosphatase and protein-tyrosine phosphatase dephosphorylates PGP to form phosphatidylglycerol (PG). Last, cardiolipin synthase catalyzes the synthesis of cardiolipin by transferring a phosphatidyl group from a second CDP-diacylglycerol to PG. It requires a divalent metal cation cofactor.

## Reactions
1. NADH + Dihydroxyacetone phosphate + Hydrogen Ion => NAD + Glycerol 3-phosphate; catalysed by Glycerol-3-phosphate dehydrogenase [NAD(+)], cytoplasmic (Gpd1)
2. Oleoyl-CoA + Glycerol 3-phosphate => Coenzyme A + LPA(18:1(9Z)/0:0); catalysed by Glycerol-3-phosphate acyltransferase 1, mitochondrial (Gpam)
3. LPA(18:1(9Z)/0:0) + Palmityl-CoA => Coenzyme A + PA(18:1(9Z)/16:0); catalysed by 1-acyl-sn-glycerol-3-phosphate acyltransferase epsilon (Agpat5)
4. Transport: PA(18:1(9Z)/16:0) [Mitochondrial Outer Membrane] => PA(18:1(9Z)/16:0) [Mitochondrial Inner Membrane]
5. PA(18:1(9Z)/16:0) + Cytidine triphosphate => CDP-DG(18:1(9Z)/16:0) + Pyrophosphate; catalysed by Phosphatidate cytidylyltransferase 2 (Cds2); EC 2.7.7.41
6. CDP-DG(18:1(9Z)/16:0) + Glycerol 3-phosphate => Cytidine monophosphate + PGP(18:1(9Z)/16:0); catalysed by CDP-diacylglycerol--glycerol-3-phosphate 3-phosphatidyltransferase, mitochondrial (Pgs1); EC 2.7.8.5
7. PGP(18:1(9Z)/16:0) + Water => PG(18:1(9Z)/16:0) + Phosphate; catalysed by Phosphatidylglycerophosphatase and protein-tyrosine phosphatase 1 (Ptpmt1)
8. CDP-DG(22:6(4Z,7Z,10Z,13Z,16Z,19Z)/18:1(11Z)) + PG(18:1(9Z)/16:0) => Cytidine monophosphate + CL(18:1(9Z)/16:0/22:6(4Z,7Z,10Z,13Z,16Z,19Z)/18:1(11Z)); catalysed by Cardiolipin synthase (CMP-forming) (Crls1)

## Linked pathways
Glycolysis via Dihydroxyacetone phosphate

## Proteins
Glycerol-3-phosphate acyltransferase 1, mitochondrial (Gpam, Q61586); Phosphatidylglycerophosphatase and protein-tyrosine phosphatase 1 (Ptpmt1, Q66GT5); CDP-diacylglycerol--glycerol-3-phosphate 3-phosphatidyltransferase, mitochondrial (Pgs1, Q8BHF7); Phosphatidate cytidylyltransferase 2 (Cds2, Q99L43); 1-acyl-sn-glycerol-3-phosphate acyltransferase epsilon (Agpat5, Q9D1E8); Cardiolipin synthase (CMP-forming) (Crls1, Q80ZM8); Glycerol-3-phosphate dehydrogenase [NAD(+)], cytoplasmic (Gpd1, P13707)

## Metabolites
CDP-DG(18:1(9Z)/16:0); CDP-DG(22:6(4Z,7Z,10Z,13Z,16Z,19Z)/18:1(11Z)); CL(18:1(9Z)/16:0/22:6(4Z,7Z,10Z,13Z,16Z,19Z)/18:1(11Z)); Coenzyme A; Cytidine monophosphate; Cytidine triphosphate; Dihydroxyacetone phosphate; Glycerol 3-phosphate; Hydrogen Ion; LPA(18:1(9Z)/0:0); NAD; NADH; Oleoyl-CoA; PA(18:1(9Z)/16:0); PG(18:1(9Z)/16:0); PGP(18:1(9Z)/16:0); Palmityl-CoA; Phosphate; Pyrophosphate; Water